Arginine and proline metabolism in Bifidobacterium animalis
Subsystem of 28025.291 (emmamglass/ProbioticsAndWomensHealth), a genome-scale metabolic model of Bifidobacterium animalis. It holds 12 reactions and 13 genes.
The model file names no subsystems; reactions are grouped by the subsystem or pathway that their identifiers have in BiGG, VMH, KEGG or MetaCyc, so a group may be only a fragment of its pathway.
The model names genes by KEGG entries, such as hall:LC1Hm_2442. These are probably homologs, not this organism's own genes.

1. Acetyl-Coa:Putrescine N-Acetyltransferase (rxn00855_c), EC 2.3.1.57
   Putrescine + Acetyl-CoA => N-Acetylputrescine + CoA + H+  (cytosol)
   Genes: hall:LC1Hm_2442 or lpse:FGL85_05350

2. L-erythro-4-Hydroxyglutamate:2-oxoglutarate aminotransferase (rxn32253_c), EC 2.6.1.1, 2.6.1.23
   2-Oxoglutarate + (2S,4R)-2-amino-4-hydroxypentanedioate <=> (2R)-2-hydroxy-4-oxopentanedioate + L-Glutamate  (cytosol)
   Genes: bla:BLA_0292 or arp:NIES39_C02340 or bla:BLA_0243

3. ATP-L-glutamate 5-phosphotransferase (rxn38123_c), EC 2.7.2.11
   ATP + L-Glutamate <=> L-Glutamyl 5-phosphate + ADP  (cytosol)
   Genes: bla:BLA_0291

4. Amino-Acid N-Acetyltransferase (rxn33610_c), EC 2.3.1.1
   Acetyl-CoA + L-Glutamate => N-Acetyl-L-glutamate + CoA + H+  (cytosol)
   Genes: aez:C3E78_12950 or bla:BLA_1389

5. HPROa (rxn30397_c), EC 1.5.1.2
   trans-4-Hydroxy-L-proline + NAD <=> 3-Hydroxy-L-1-pyrroline-5-carboxylate + NADH + 2 H+  (cytosol)
   Genes: bla:BLA_0993

6. L-hydroxyproline dehydrogenase (NADP) (rxn30398_c), EC 1.5.1.2
   NADP + trans-4-Hydroxy-L-proline <=> NADPH + 2 H+ + 3-Hydroxy-L-1-pyrroline-5-carboxylate  (cytosol)
   Genes: bla:BLA_0993

7. L-Ornithine Ammonia-Lyase (Cyclizing; L-Proline-Forming) (rxn00471_c), EC 4.3.1.12
   Ornithine => L-Proline + NH3  (cytosol)
   Genes: car:cauri_1343

8. Proline Racemase (rxn00933_c), EC 5.1.1.4
   L-Proline => D-Proline  (cytosol)
   Genes: hdi:HDIA_0807

9. 5-Aminopentanoate:lipoate oxidoreductase (cyclizing) (rxn15368_c), EC 1.21.4.1
   5-Aminopentanoate + (R)-Lipoic acid <=> Dihydrolipoate + D-Proline  (cytosol)
   Genes: bla:BLA_0924

10. 1-pyrroline-5-carboxylate reductase (rxn38909_c), EC 1.5.1.2
   NADP + L-Proline <=> 1-Pyrroline-5-carboxylate + NADPH + 2 H+  (cytosol)
   Genes: bla:BLA_0993

11. 1-pyrroline-5-carboxylate reductase (rxn38910_c), EC 1.5.1.2
   NAD + L-Proline <=> NADH + 2 H+ + 1-Pyrroline-5-carboxylate  (cytosol)
   Genes: bla:BLA_0993

12. 4-Guanidinobutanamide amidohydrolase (rxn38142_c), EC 3.5.1.4
   4-Guanidinobutanamide + H2O => 4-Guanidinobutanoate + NH3  (cytosol)
   Genes: lagg:B0E33_10030